L-isoleucine degradation I in an organism or community that the file does not name
Subsystem of Core_model_1_0_0_alpha (Subasree514/Flux_Simulations), a genome-scale metabolic model of an organism or community that the file does not name. It holds 7 reactions.

1. 1.1.1.178-RXN (1.1.1.178_RXN_x)
   NAD + 2-METHYL-3-HYDROXY-BUTYRYL-COA → 2-METHYL-ACETO-ACETYL-COA + NADH + H+  (peroxisome)

2. BRANCHED-CHAINAMINOTRANSFERILEU-RXN:Branched-chain amino acid aminotransferase (BRANCHED_CHAINAMINOTRANSFERILEU_RXN_m), EC 2.6.1.42
   2-KETOGLUTARATE + L-Isoleucine ⇌ L-Glutamate + 2-KETO-3-METHYL-VALERATE  (mitochondrion)

3. 2KETO-3METHYLVALERATE-RXN:NIL (2KETO_3METHYLVALERATE_RXN_m)
   CO-A + 2-KETO-3-METHYL-VALERATE + NAD → CARBON-DIOXIDE + 2-METHYL-BUTYRYL-COA + NADH  (mitochondrion)

4. 2-METHYLACYL-COA-DEHYDROGENASE-RXN:2-methylacyl-CoA dehydrogenase (2_METHYLACYL_COA_DEHYDROGENASE_RXN_m), EC 1.3.99.12
   2-METHYL-BUTYRYL-COA [mitochondrion] + UBIQUINONE [mitochondrion innermembrane interacting with cristal space] → UBIQUINOL [mitochondrion innermembrane interacting with cristal space] + (E)-2-methylcrotonoyl-CoA [mitochondrion]

5. TIGLYLCOA-HYDROXY-RXN:Enoyl-CoA hydratase (TIGLYLCOA_HYDROXY_RXN_m), EC 4.2.1.17
   (E)-2-methylcrotonoyl-CoA + H2O → 2-METHYL-3-HYDROXY-BUTYRYL-COA  (mitochondrion)

6. BRANCHED-CHAINAMINOTRANSFERILEU-RXN:Branched-chain amino acid aminotransferase (BRANCHED_CHAINAMINOTRANSFERILEU_RXN_p), EC 2.6.1.42
   L-Isoleucine + 2-KETOGLUTARATE ⇌ L-Glutamate + 2-KETO-3-METHYL-VALERATE  (plastid)

7. METHYLACETOACETYLCOATHIOL-RXN:Acetyl-CoA C-acyltransferase (METHYLACETOACETYLCOATHIOL_RXN_m), EC 2.3.1.9
   2-METHYL-ACETO-ACETYL-COA + CO-A → ACETYL-COA + PROPIONYL-COA  (mitochondrion)